Reactions with no subsystem in an organism or community that the file does not name (part 5 of 15)
Subsystem of gmx (ericamanga/SoybeanSeedModel), a genome-scale metabolic model of an organism or community that the file does not name. It holds 2664 reactions and 6118 genes.

- H+ + NADPH + oxygen + apigenin => NADP+ + H2O + luteolin in the cytosol. RXN-7651, no gene assigned.
- S-adenosyl-L-methionine + luteolin => H+ + S-adenosyl-L-homocysteine + chrysoeriol in the cytosol. luteolin O-methyltransferase, encoded by GLYMA.01G004200 or GLYMA.05G223300 or GLYMA.08G030500 or GLYMA.05G223400 or GLYMA.08G030400 or G-11281 [G_11281].
- 3 H+ + 2 NADPH + oxygen + apigenin => 2 NADP+ + H2O + 2,4',5,7-tetrahydroxyisoflavanone in the cytosol. RXN-7750, no gene assigned.
- 2,4',5,7-tetrahydroxyisoflavanone => H+ + H2O + genistein in the cytosol. RXN-3303, encoded by GLYMA.01G239600 or GLYMA.10G250200 or GLYMA.07G138600 or GLYMA.11G004200 or GLYMA.10G250300 or GLYMA.20G143400 or GLYMA.01G239500 or GLYMA.01G239400 or GLYMA.02G134100 or GLYMA.01G239300 or G-5704 [G_5704].
- UDP-alpha;-D-glucose + genistein => UDP + genistin in the cytosol. RXN-3581, no gene assigned.
- malonyl-CoA + genistin => CoA + malonylgenistin in the cytosol. RXN-3583, no gene assigned.
- H2O + malonylgenistin => H+ + malonate + genistin in the cytosol. RXN-3592, no gene assigned.
- H2O + genistin => H+ + beta;-D-glucose + genistein in the cytosol. RXN-3590, no gene assigned.
- S-adenosyl-L-methionine + genistein => S-adenosyl-L-homocysteine + prunetin in the cytosol. RXN-3642, no gene assigned.
- S-adenosyl-L-methionine + genistein => H+ + S-adenosyl-L-homocysteine + biochanin-A in the cytosol. genistein 4'-O-methyltransferase, no gene assigned.
- H+ + NADPH + oxygen + biochanin-A => NADP+ + H2O + pratensein in the cytosol. RXN-3761, encoded by GLYMA.16G149200 or GLYMA.15G156300 or GLYMA.16G149400.
- UDP-alpha;-D-glucose + biochanin-A => UDP + biochanin A-7-O-glucoside in the cytosol. RXN-4702, no gene assigned.
- malonyl-CoA + biochanin A-7-O-glucoside => CoA + biochanin A-7-O-glucoside-6''-malonate in the cytosol. RXN-4703, encoded by GLYMA.18G268300 or GLYMA.18G268500 or GLYMA.13G056100 or GLYMA.18G268200 or GLYMA.19G030700 or GLYMA.08G247200 or GLYMA.08G247100 or GLYMA.18G268100 or GLYMA.19G030800 or GLYMA.18G258000 or GLYMA.19G030500 or GLYMA.18G268400 or GLYMA.13G054000 or GLYMA.18G268600.
- H2O + biochanin A-7-O-glucoside-6''-malonate => H+ + malonate + biochanin A-7-O-glucoside in the cytosol. RXN-4704, no gene assigned.
- H2O + biochanin A-7-O-glucoside => H+ + beta;-D-glucose + biochanin-A in the cytosol. RXN-4705, no gene assigned.
- beta;-D-glucose + esculetin => H2O + esculin in the cytosol. cichoriin transglucosylase (6-O-glucosyltransferase activity), no gene assigned.
- H2O + esculin => beta;-D-glucose + esculetin in the cytosol. RXN-10783, encoded by GLYMA.09G178100 or GLYMA.07G100500 or GLYMA.11G132300.
- UDP-alpha;-D-glucose + esculetin => H+ + UDP + 3-O-beta;-D-glucosyl-esculetin in the cytosol. flavonol-3-O-glucosyltransferase, encoded by GLYMA.09G082900 or GLYMA.02G309800.
- S-adenosyl-L-methionine + esculetin => H+ + S-adenosyl-L-homocysteine + scopoletin in the cytosol. esculetin-O-methyltransferase, no gene assigned.
- UDP-alpha;-D-glucose + esculetin => H+ + UDP + esculin in the cytosol. RXN-14182, encoded by GLYMA.07G254900 or GLYMA.02G105100 or GLYMA.02G104900 or GLYMA.02G104700 or GLYMA.02G105300 or GLYMA.11G000500 or GLYMA.02G104800.
- beta;-D-glucose + UDP-alpha;-D-galactose => H+ + UDP + LACT in the cytosol. UDP_GLA_galactosyltransferase_c, no gene assigned.
- H2O + LACT => beta;-D-glucose + beta;-D-galactose in the cytosol. BETAGALACTOSID_RXN_c, no gene assigned.
- beta;-D-galactose => alpha;-D-galactose in the cytosol. D-galactose 1-epimerase, no gene assigned.
- oxygen + beta;-D-galactose => hydrogen peroxide + D-galacto-hexodialdose in the cytosol. GALACTOSE-OXIDASE-RXN, encoded by GLYMA.02G022100 or GLYMA.03G071700 or GLYMA.03G244200 or GLYMA.04G026400 or GLYMA.08G036000 or GLYMA.14G217000 or GLYMA.01G104800 or GLYMA.01G145900 or GLYMA.06G026300 or GLYMA.19G241700 or GLYMA.06G175600 or GLYMA.06G026200 or GLYMA.05G229000.
- NADP+ + galactitol <=> H+ + NADPH + beta;-D-galactose in the cytosol. beta;-D-galactose reductase, encoded by GLYMA.03G066800 or GLYMA.03G066600 or GLYMA.01G102500 or GLYMA.01G102900 or GLYMA.03G070100 or GLYMA.01G102600 or GLYMA.18G187600 or GLYMA.07G137200 or GLYMA.03G066700 or GLYMA.18G187900 or GLYMA.09G229500 or GLYMA.12G006800.
- CoA + ATP + malonate => malonyl-CoA + diphosphate + AMP in the cytosol. RXN-12359, no gene assigned.
- 3 H+ + 3 malonyl-CoA + 3-hydroxybenzoyl-CoA => 3 CO2 + 4 CoA + 2,3',4,6-tetrahydroxybenzophenone in the cytosol. 2.3.1.151-RXN, encoded by GLYMA.06G118600.
- NADPH + oxygen + 2,3',4,6-tetrahydroxybenzophenone => NADP+ + 2 H2O + 1,3,7-trihydroxyxanthone in the cytosol. RXN-7483, no gene assigned.
- H+ + NADPH + oxygen + 1,3,7-trihydroxyxanthone => NADP+ + H2O + 1,3,6,7-tetrahydroxyxanthone in the cytosol. RXN-7485, no gene assigned.
- NADPH + oxygen + 2,3',4,6-tetrahydroxybenzophenone => NADP+ + 2 H2O + 1,3,5-trihydroxyxanthone in the cytosol. RXN-7484, no gene assigned.
- H+ + NADPH + oxygen + 1,3,5-trihydroxyxanthone => NADP+ + H2O + 1,3,5,8-tetrahydroxyxanthone in the cytosol. RXN-7486, no gene assigned.
- H+ + NADPH + oxygen + 1,3,5-trihydroxyxanthone => NADP+ + H2O + 1,3,5,6-tetrahydroxyxanthone in the cytosol. RXN-7487, no gene assigned.
- 3 H+ + 3 malonyl-CoA + isovaleryl-CoA => 3 CO2 + 4 CoA + phlorisovalerophenone in the cytosol. 2.3.1.156-RXN, encoded by GLYMA.18G084000 or GLYMA.18G087300.
- 3 H+ + 2 NADPH + malonyl-CoA + stearoyl-CoA => 2 NADP+ + CO2 + CoA + H2O + arachidoyl-CoA in the cytosol. ICOSANOYL-COA-SYNTHASE-RXN, encoded by GLYMA.05G011100 or GLYMA.10G001800 or GLYMA.20G210900 or GLYMA.04G149300 or GLYMA.17G118700 or GLYMA.06G214800 or GLYMA.02G001500 or GLYMA.02G266400 or GLYMA.10G179400 or GLYMA.03G260300 or GLYMA.05G083000 or GLYMA.17G183700 or GLYMA.08G261100 or GLYMA.10G274400 or GLYMA.20G115500.
- H+ + malonyl-CoA + arachidoyl-CoA => CO2 + CoA + 3-oxo-behenoyl-CoA in the cytosol. 3-oxo-behenoyl-CoA synthase, no gene assigned.
- H+ + NADPH + 3-oxo-behenoyl-CoA => NADP+ + (3R)-3-hydroxy-behenoyl-CoA in the cytosol. 3-oxo-behenoyl-CoA reductase, no gene assigned.
- (3R)-3-hydroxy-behenoyl-CoA => H2O + trans-docos-2-enoyl-CoA in the cytosol. 3-hydroxy-behenoyl-CoA dehydratase, encoded by GLYMA.01G023400.
- H+ + NADPH + trans-docos-2-enoyl-CoA => NADP+ + docosanoyl-CoA in the cytosol. trans-docosan-2-enoyl-CoA reductase, no gene assigned.
- H+ + malonyl-CoA + docosanoyl-CoA => CO2 + CoA + 3-oxo-lignoceroyl-CoA in the cytosol. 3-oxo-lignoceronyl-CoA synthase, no gene assigned.
- H+ + NADPH + 3-oxo-lignoceroyl-CoA => NADP+ + (3R)-3-hydroxy-lignoceroyl-CoA in the cytosol. 3-oxo-lignoceroyl-CoA reductase, no gene assigned.
- (3R)-3-hydroxy-lignoceroyl-CoA => H2O + trans-lignocer-2-enoyl-CoA in the cytosol. 3-hydroxy-lignoceroyl-CoA dehydratase, encoded by GLYMA.01G023400.
- H+ + NADPH + trans-lignocer-2-enoyl-CoA => NADP+ + lignoceroyl-CoA in the cytosol. trans-lignocero-2-enoyl-CoA reductase, no gene assigned.
- H+ + malonyl-CoA + lignoceroyl-CoA => CO2 + CoA + 3-oxo-cerotoyl-CoA in the cytosol. 3-oxo-cerotoyl-CoA synthase, encoded by GLYMA.08G261100 or GLYMA.10G274400 or GLYMA.20G115500.
- H+ + NADPH + 3-oxo-cerotoyl-CoA => NADP+ + (3R)-3-hydroxy-cerotoyl-CoA in the cytosol. 3-oxo-cerotoyl-CoA reductase, no gene assigned.
- (3R)-3-hydroxy-cerotoyl-CoA => H2O + trans-cerot-2-enoyl-CoA in the cytosol. 3-hydroxy-cerotoyl-CoA dehydratase, encoded by GLYMA.01G023400.
- H+ + NADPH + trans-cerot-2-enoyl-CoA => NADP+ + cerotoyl-CoA in the cytosol. trans-cerot-2-enoyl-CoA reductase, no gene assigned.
- arachidoyl-CoA + 1-dodecanol => CoA + arachidoyl dodecanoate in the cytosol. 1-dodecanol-O-arachinoyltransferase, encoded by GLYMA.13G295900 or GLYMA.07G000300 or GLYMA.18G257900 or GLYMA.19G046000 or GLYMA.06G291700 or GLYMA.09G196400 or GLYMA.18G258100 or GLYMA.06G291300 or GLYMA.12G114900 or GLYMA.09G239600 or GLYMA.13G046600 or GLYMA.06G291200.
- H2O + arachidoyl-CoA => H+ + CoA + arachidate in the cytosol. RXN_9629_c, no gene assigned.
- 3 H+ + 2 NADH + malonyl-CoA + stearoyl-CoA => 2 NAD + CO2 + CoA + H2O + arachidoyl-CoA in the cytosol. ICOSANOYL-COA-SYNTHASE-RXN, encoded by GLYMA.05G011100 or GLYMA.10G001800 or GLYMA.20G210900 or GLYMA.04G149300 or GLYMA.17G118700 or GLYMA.06G214800 or GLYMA.02G001500 or GLYMA.02G266400 or GLYMA.10G179400 or GLYMA.03G260300 or GLYMA.05G083000 or GLYMA.17G183700 or GLYMA.08G261100 or GLYMA.10G274400 or GLYMA.20G115500.
- H+ + malonyl-CoA => CO2 + acetyl-CoA in the cytosol. MALONYL-COA-DECARBOXYLASE-RXN, encoded by GLYMA.09G007100 or GLYMA.15G111500.
- salutaridinol + acetyl-CoA => CoA + 7-O-acetylsalutaridinol in the cytosol. 2.3.1.150-RXN, encoded by GLYMA.07G067600 or GLYMA.16G033600.
- 7-O-acetylsalutaridinol => H+ + Acetate + thebaine in the cytosol. RXN-8144, no gene assigned.
- oxygen + 2-oxoglutarate + thebaine => CO2 + succinate + formaldehyde + neopinone in the cytosol. RXN-8147, encoded by GLYMA.02G210900 or GLYMA.12G235300 or GLYMA.07G176800 or GLYMA.09G046400 or GLYMA.05G137500 or GLYMA.14G178500 or GLYMA.02G124900 or GLYMA.01G068200 or GLYMA.07G135000 or GLYMA.02G125100 or GLYMA.08G092800 or GLYMA.13G263800 or GLYMA.13G263900 or GLYMA.20G010900 or GLYMA.15G154100 or GLYMA.02G125000.
- neopinone => codeinone in the cytosol. RXN-8150, no gene assigned.
- S-hydroxymethylglutathione <=> formaldehyde + GSH in the cytosol. RXN-2961, no gene assigned.
- formaldehyde + norfuraneol => H2O + 4-hydroxy-5-methyl-2-methylene-3(2H)-furanone in the cytosol. RXN-9559, no gene assigned.
- H+ + NADPH + 4-hydroxy-5-methyl-2-methylene-3(2H)-furanone => NADP+ + 4-hydroxy-2,5-dimethyl-3(2H)-furanone in the cytosol. RXN-9563, encoded by GLYMA.05G007900 or GLYMA.19G008700 or GLYMA.19G008300 or GLYMA.19G008500 or GLYMA.19G008600 or GLYMA.16G073600.
- H+ + 4-hydroxy-2,5-dimethyl-3(2H)-furanone => furaneol (enol form) in the cytosol. RXN-9571, no gene assigned.
- S-adenosyl-L-methionine + furaneol (enol form) => H+ + S-adenosyl-L-homocysteine + methoxyfuraneol (enol form) in the cytosol. RXN-9574, no gene assigned.
- methoxyfuraneol (enol form) => H+ + methoxyfuraneol (keto form) in the cytosol. RXN-9575, no gene assigned.
- hydrogen peroxide + 2 GSH => 2 H2O + glutathione disulfide in the cytosol. GLUTATHIONE-PEROXIDASE-RXN, encoded by GLYMA.02G149100 or GLYMA.03G151500 or GLYMA.19G154100 or GLYMA.14G030900 or GLYMA.10G024600 or GLYMA.05G207200 or GLYMA.01G219500.
- H+ + NADPH + glutathione disulfide => NADP+ + 2 GSH in the cytosol. GLUTATHIONE-REDUCT-NADPH-RXN, encoded by GLYMA.07G250600 or GLYMA.05G163500 or GLYMA.16G155700 or GLYMA.10G032100 or GLYMA.02G142000 or GLYMA.02G074200 or GLYMA.02G141800.
- GSH + methylglyoxal => (R)-S-lactoylglutathione in the cytosol. GLYOXI-RXN, encoded by GLYMA.11G075000 or GLYMA.01G168400 or GLYMA.11G207900 or GLYMA.18G045900 or GLYMA.18G046000 or GLYMA.11G194200 or GLYMA.01G146300 or GLYMA.09G004300 or GLYMA.07G261400 or GLYMA.12G079700 or GLYMA.05G228500 or GLYMA.11G194300 or GLYMA.15G108400 or GLYMA.09G193800 or GLYMA.04G083100 or GLYMA.08G035400 or GLYMA.06G084500.
- H2O + (R)-S-lactoylglutathione => H+ + GSH + (R)-lactate in the cytosol. Hydroxyacylglutathione hydrolase, encoded by GLYMA.13G345400 or GLYMA.15G028900.
- (R)-lactate + an ubiquinone => pyruvate + an ubiquinol in the cytosol. DLACTDEHYDROGFAD-RXN, encoded by GLYMA.03G205500 or GLYMA.08G143300.
- GSH + 1-chloro-2,4-dinitrobenzene => H+ + chloride + 2,4-dinitrophenyl-S-glutathione in the cytosol. GST-RXN, encoded by GLYMA.14G030900 or GLYMA.08G174700.
- S-adenosyl-L-methionine + chloride => S-adenosyl-L-homocysteine + methyl chloride in the cytosol. RXN-11267, no gene assigned.
- 2 H+ + 4 GSH + selenite => 3 H2O + glutathione disulfide + selenodiglutathione in the cytosol. Painter reaction, no gene assigned.
- glutathione disulfide + hydrogen sulfide => GSH + S-sulfanylglutathione in the cytosol. RXN-15348, no gene assigned.
- oxygen + H2O + S-sulfanylglutathione => 2 H+ + GSH + Sulfite in the cytosol. S-sulfanylglutathione dioxygenase, encoded by GLYMA.13G261400 or GLYMA.15G245500.
- H2O + GSH => Glycine + L-GAMMA-GLUTAMYLCYSTEINE_c in the cytosol. RXNQT_4306_c, no gene assigned.
- H+ + ATP + Glycine + GLY-tRNAs_c => diphosphate + AMP + glycyl-tRNAgly in the cytosol. GLYCINE--TRNA-LIGASE-RXN, encoded by GLYMA.18G070000 or GLYMA.08G363700 or GLYMA.03G111000 or GLYMA.18G298400 or GLYMA.03G110500.
- glycyl-tRNAgly + Protein-polymerisation-cost_c + Protein-processing-cost_c + Protein-tranlocation-cost_c => GLY-tRNAs_c in the cytosol. pGLY_biomass, no gene assigned.
- L-GAMMA-GLUTAMYLCYSTEINE_c => L-cysteine + 5-OXOPROLINE_c in the cytosol. RXNQT_4305_c, no gene assigned.
- 2 H2O + ATP + 5-OXOPROLINE_c => H+ + L-glutamate + phosphate + ADP in the cytosol. 5-OXOPROLINASE-ATP-HYDROLYSING-RXN, encoded by GLYMA.08G069400.
- H+ + L-cysteine + ATP + CYS-tRNAs_c => diphosphate + AMP + L-cysteinyl-tRNAcys in the cytosol. CYSTEINE--TRNA-LIGASE-RXN, encoded by GLYMA.20G117600 or GLYMA.06G066300 or GLYMA.07G201400 or GLYMA.04G065100 or GLYMA.10G272400.
- L-cysteinyl-tRNAcys + Protein-polymerisation-cost_c + Protein-processing-cost_c + Protein-tranlocation-cost_c => CYS-tRNAs_c in the cytosol. pCYS_biomass, no gene assigned.
- L-cysteine + O-succinyl-L-homoserine => H+ + succinate + L-cystathionine in the cytosol. O-SUCCHOMOSERLYASE-RXN, encoded by GLYMA.05G113800 or GLYMA.09G235400 or GLYMA.18G261600.
- L-cystathionine => H+ + L-cysteine + (2Z)-2-aminobut-2-enoate in the cytosol. RXN-14048, no gene assigned.
- L-cysteine => H+ + hydrogen sulfide + 2-aminoprop-2-enoate in the cytosol. RXN-15129, no gene assigned.
- 2-aminoprop-2-enoate => 2-iminopropanoate in the cytosol. RXN-15124, no gene assigned.
- H+ + H2O + 2-iminopropanoate => pyruvate + ammonium in the cytosol. RXN-15127, encoded by GLYMA.02G291100 or GLYMA.14G023600 or GLYMA.08G316200 or GLYMA.18G096900.
- H+ + H2O + 2-aminoprop-2-enoate => pyruvate + ammonium in the cytosol. RXN-8899, no gene assigned.
- hydrogen sulfide + O-acetyl-L-serine => H+ + L-cysteine + Acetate in the cytosol. ACSERLY-RXN, encoded by GLYMA.19G242300 or GLYMA.03G244800 or GLYMA.20G229000 or GLYMA.08G164600 or GLYMA.10G247900 or GLYMA.01G237900 or GLYMA.11G005800 or GLYMA.07G206800 or GLYMA.20G148100 or GLYMA.03G006700 or GLYMA.15G262500 or GLYMA.20G228900 or GLYMA.02G138400 or GLYMA.10G159700 or GLYMA.19G119200 or GLYMA.10G159800 or GLYMA.18G234600 or GLYMA.09G258000 or GLYMA.01G051100.
- L-cysteine + O-acetyl-L-homoserine => H+ + Acetate + L-cystathionine in the cytosol. RXN-721, no gene assigned.
- L-cystathionine => H+ + HOMO-CYS_c + 2-aminoprop-2-enoate in the cytosol. RXN-15131, encoded by GLYMA.03G129700 or GLYMA.02G299900 or GLYMA.19G132000.
- S-adenosyl-L-methionine + HOMO-CYS_c => H+ + S-adenosyl-L-homocysteine + L-Methionine in the cytosol. S-adenosyl-L-methionine:L-homocysteine S-methyltransferase, no gene assigned.
- H2O + ATP + L-Methionine => phosphate + S-adenosyl-L-methionine + diphosphate in the cytosol. S-ADENMETSYN-RXN, encoded by GLYMA.07G233800 or GLYMA.10G144300 or GLYMA.17G039000 or GLYMA.17G039100 or GLYMA.03G184000 or GLYMA.03G223000 or GLYMA.19G220200 or GLYMA.10G054500 or GLYMA.13G141600 or GLYMA.15G190500 or GLYMA.19G184700 or GLYMA.02G008700.
- 3-(all-trans-octaprenyl)benzene-1,2-diol + S-adenosyl-L-methionine => H+ + S-adenosyl-L-homocysteine + 2-methoxy-6-(all-trans-octaprenyl)phenol in the cytosol. 2-octaprenyl-6-hydroxyphenyl methylase, no gene assigned.
- S-adenosyl-L-methionine + phosphoryl-ethanolamine => H+ + S-adenosyl-L-homocysteine + N-methylethanolamine phosphate in the cytosol. 2.1.1.103-RXN, encoded by GLYMA.08G048600 or GLYMA.11G222800 or GLYMA.18G299900 or GLYMA.02G250400 or GLYMA.10G006100 or GLYMA.13G124400 or GLYMA.10G037900 or GLYMA.18G034800 or GLYMA.20G209000 or GLYMA.10G181400 or GLYMA.02G002900 or GLYMA.03G164300 or GLYMA.14G066200 or GLYMA.19G165700 or GLYMA.02G052000 or GLYMA.07G102700 or GLYMA.05G246500.
- H+ + N-methylethanolamine phosphate + CTP => diphosphate + CDP-N-methylethanolamine in the cytosol. 2.7.7.57-RXN, no gene assigned.
- S-adenosyl-L-methionine + N-methylethanolamine phosphate => H+ + S-adenosyl-L-homocysteine + N-dimethylethanolamine phosphate in the cytosol. RXN-5642, encoded by GLYMA.18G299900 or GLYMA.07G102700 or GLYMA.05G246500.
- S-adenosyl-L-methionine + N-dimethylethanolamine phosphate => H+ + S-adenosyl-L-homocysteine + phosphocholine in the cytosol. RXN-5643, encoded by GLYMA.08G048600 or GLYMA.11G222800 or GLYMA.18G299900 or GLYMA.02G250400 or GLYMA.10G006100 or GLYMA.13G124400 or GLYMA.10G037900 or GLYMA.18G034800 or GLYMA.20G209000 or GLYMA.10G181400 or GLYMA.02G002900 or GLYMA.03G164300 or GLYMA.14G066200 or GLYMA.19G165700 or GLYMA.05G246500 or GLYMA.07G102700.
- H+ + CTP + phosphocholine => diphosphate + CDP-choline in the cytosol. 2.7.7.15-RXN, encoded by GLYMA.14G002900 or GLYMA.13G004900 or GLYMA.09G051200 or GLYMA.15G157500 or GLYMA.02G309900.
- H2O + CDP-choline => 2 H+ + phosphocholine + CMP in the cytosol. RXN-9614, encoded by GLYMA.14G004300 or GLYMA.13G006700 or GLYMA.15G118900 or GLYMA.17G145100 or GLYMA.11G036300 or GLYMA.09G014200 or GLYMA.20G062000 or GLYMA.02G300500 or GLYMA.14G013500 or GLYMA.08G330100 or GLYMA.18G076500 or GLYMA.05G063100 or GLYMA.01G206800 or GLYMA.17G005700 or GLYMA.01G206900 or GLYMA.06G176400 or GLYMA.05G042300 or GLYMA.17G125000 or GLYMA.06G176500.
- H2O + phosphocholine => phosphate + choline in the cytosol. RXN-5647, encoded by GLYMA.08G195100 or GLYMA.07G011900 or GLYMA.15G023100 or GLYMA.08G195000 or GLYMA.15G023000 or GLYMA.13G351600 or GLYMA.08G194900 or GLYMA.07G011800.
- ATP + choline => H+ + ADP + phosphocholine in the cytosol. CHOLINE-KINASE-RXN, encoded by GLYMA.13G189900 or GLYMA.01G112000 or GLYMA.06G309300 or GLYMA.04G132000 or G-9861 [G_9861] or G-9860 [G_9860].
- 2 H+ + oxygen + 2 a reduced ferredoxin + choline => H2O + 2 an oxidized ferredoxin + betaine aldehyde hydrate in the cytosol. RXN1F-357, encoded by GLYMA.17G057700.
- betaine aldehyde hydrate <=> H2O + betaine aldehyde in the cytosol. RXN-6268, no gene assigned.
- NAD + H2O + betaine aldehyde => 2 H+ + NADH + glycine betaine in the cytosol. BADH-RXN, encoded by GLYMA.05G033500 or GLYMA.06G186300.
- H+ + CTP + N-dimethylethanolamine phosphate => diphosphate + CDP-N-dimethylethanolamine in the cytosol. RXN4FS-3, no gene assigned.
- S-adenosyl-L-methionine + 3,4-dihydroxy-5-all-trans-hexaprenylbenzoate => H+ + S-adenosyl-L-homocysteine + 3-methoxy-4-hydroxy-5-all-trans-hexaprenylbenzoate in the cytosol. hexaprenyldihydroxybenzoate methyltransferase, encoded by GLYMA.02G288400 or GLYMA.14G026600.
- S-adenosyl-L-methionine + 6-O-methylnorlaudanosoline => H+ + S-adenosyl-L-homocysteine + (S)-norreticuline in the cytosol. 2.1.1.121-RXN, no gene assigned.
- S-adenosyl-L-methionine + (S)-norreticuline => H+ + S-adenosyl-L-homocysteine + (S)-norlaudanine in the cytosol. RXN-14869, no gene assigned.
- S-adenosyl-L-methionine + (S)-norlaudanine => H+ + S-adenosyl-L-homocysteine + (S)-tetrahydropapaverine in the cytosol. RXN-14870, no gene assigned.
- S-adenosyl-L-methionine + 3'-O-demethyl-staurosporine => 2 H+ + S-adenosyl-L-homocysteine + staurosporine in the cytosol. 2.1.1.139-RXN, encoded by GLYMA.03G016700 or GLYMA.18G226200 or GLYMA.16G197200 or GLYMA.01G046700 or GLYMA.08G300700 or GLYMA.07G077400 or GLYMA.09G264900 or GLYMA.18G119600 or GLYMA.09G144200 or GLYMA.07G129200 or GLYMA.02G106900.
- S-adenosyl-L-methionine + (S)-coclaurine => H+ + S-adenosyl-L-homocysteine + (S)-N-methylcoclaurine in the cytosol. 2.1.1.140-RXN, encoded by GLYMA.20G088000 or GLYMA.04G054100 or GLYMA.06G054400 or GLYMA.03G095400 or GLYMA.08G243800.
- S-adenosyl-L-methionine + cycloartenol => H+ + S-adenosyl-L-homocysteine + (24R)-24-methylcycloarta-25-en-3-beta;-ol in the cytosol. 2.1.1.142-RXN, encoded by GLYMA.06G020700 or GLYMA.04G020600.
- S-adenosyl-L-methionine + 24-methylenelophenol => H+ + S-adenosyl-L-homocysteine + 24-ethylidenelophenol in the cytosol. 2.1.1.143-RXN, encoded by GLYMA.04G020600 or GLYMA.06G020700 or G-11789 [G_11789].
- H+ + NADH + oxygen + 24-ethylidenelophenol => NAD + H2O + 4alpha;-hydroxymethyl-stigmasta-7,24(241)-dien-3beta;-ol in the cytosol. RXN-11935, encoded by GLYMA.02G030900 or GLYMA.01G035200 or GLYMA.01G035100.
- H+ + NADH + oxygen + 4alpha;-hydroxymethyl-stigmasta-7,24(241)-dien-3beta;-ol => NAD + 2 H2O + 4alpha;-formyl-stigmasta-7,24(241)-dien-3beta;-ol in the cytosol. RXN-11936, encoded by GLYMA.02G030900 or GLYMA.01G035200 or GLYMA.01G035100.
- NADH + oxygen + 4alpha;-formyl-stigmasta-7,24(241)-dien-3beta;-ol => NAD + H2O + 4alpha;-carboxy-stigmasta-7,24(241)-dien-3beta;-ol in the cytosol. RXN-11937, encoded by GLYMA.02G030900 or GLYMA.01G035200 or GLYMA.01G035100.
- NAD + 4alpha;-carboxy-stigmasta-7,24(241)-dien-3beta;-ol => NADH + CO2 + avenastenone in the cytosol. RXN-11938, encoded by GLYMA.07G107800 or GLYMA.06G058200 or GLYMA.03G002500 or GLYMA.07G143400 or GLYMA.12G159100 or GLYMA.14G223900 or GLYMA.17G262100.
- H+ + NADPH + avenastenone => NADP+ + avenasterol in the cytosol. RXN-11939, no gene assigned.
- H+ + NADPH + oxygen + avenasterol => NADP+ + 2 H2O + 5-dehydroavenasterol in the cytosol. RXN-4209, no gene assigned.
- H+ + NADPH + 5-dehydroavenasterol => NADP+ + isofucosterol in the cytosol. RXN-4210, no gene assigned.
- isofucosterol => delta;24-25-sitosterol in the cytosol. RXN-4221, encoded by GLYMA.12G028300 or GLYMA.11G103500.
- H+ + NADPH + delta;24-25-sitosterol => NADP+ + sitosterol in the cytosol. RXN-4224, encoded by GLYMA.12G028300 or GLYMA.11G103500.
- H+ + NADPH + oxygen + sitosterol => NADP+ + 2 H2O + stigmasterol in the cytosol. RXN-4243, encoded by GLYMA.13G217400 or GLYMA.15G095000.
- H+ + NADPH + oxygen + sitosterol => NADP+ + H2O + (22alpha;)-hydroxy-sitosterol in the cytosol. RXN-7876, encoded by GLYMA.02G057500 or GLYMA.16G068100 or GLYMA.11G067700 or GLYMA.01G175500 or GLYMA.01G120600.
- H+ + NADPH + oxygen + isofucosterol => NADP+ + H2O + (22alpha;)-hydroxy-isofucosterol in the cytosol. RXN-7877, encoded by GLYMA.02G057500 or GLYMA.16G068100 or GLYMA.11G067700 or GLYMA.01G175500 or GLYMA.01G120600.
- S-adenosyl-L-methionine + trans-aconitate => S-adenosyl-L-homocysteine + (E)-2-(methoxycarbonylmethyl)butenedioate in the cytosol. 2.1.1.145-RXN, encoded by GLYMA.03G129300.
- S-adenosyl-L-methionine + isoeugenol => H+ + S-adenosyl-L-homocysteine + isomethyleugenol in the cytosol. 2.1.1.146-RXN, encoded by GLYMA.07G048800.
- S-adenosyl-L-methionine + 3-demethylubiquinol-9 => H+ + S-adenosyl-L-homocysteine + ubiquinol-9 in the cytosol. 3-Demethylubiquinone-9 3-O-methyltransferase, no gene assigned.
- 3 S-adenosyl-L-methionine => 3 H+ + nicotianamine + 3 S-methyl-5'-thioadenosine in the cytosol. 2.5.1.43-RXN, encoded by GLYMA.15G251300 or GLYMA.03G231200 or GLYMA.08G175400 or GLYMA.19G228400 or GLYMA.09G036400.
- nicotianamine + IRON(II) => Fe(II)-nicotianamine in the cytosol. RXN-9472, no gene assigned.
- S-adenosyl-L-methionine => H+ + S-methyl-5'-thioadenosine + 1-aminocyclopropane-1-carboxylate in the cytosol. 4.4.1.14-RXN, encoded by GLYMA.08G018000 or GLYMA.09G152700 or GLYMA.09G255000 or GLYMA.06G049900 or GLYMA.01G213700 or GLYMA.01G003900 or GLYMA.05G211700 or GLYMA.01G196100 or GLYMA.05G223000 or GLYMA.11G028200 or GLYMA.16G032200 or GLYMA.16G203600 or GLYMA.05G108900 or GLYMA.17G158100 or GLYMA.18G238100 or GLYMA.07G065700 or GLYMA.03G025100 or GLYMA.07G128000 or GLYMA.11G045600 or GLYMA.04G048700 or GLYMA.11G021500 or GLYMA.08G030100.
- H2O + 1-aminocyclopropane-1-carboxylate => H+ + 2-oxobutanoate + ammonia in the cytosol. 4_1_99_4_RXN_c, no gene assigned.
- S-adenosyl-L-methionine + anthranilate => H+ + S-adenosyl-L-homocysteine + N-methylanthranilate in the cytosol. ANTHRANILATE-N-METHYLTRANSFERASE-RXN, encoded by GLYMA.07G048900.
- S-adenosyl-L-methionine + caffeoyl-CoA => H+ + S-adenosyl-L-homocysteine + feruloyl-CoA in the cytosol. CAFFEOYL-COA-O-METHYLTRANSFERASE-RXN, encoded by GLYMA.07G127700 or GLYMA.15G250900 or GLYMA.11G054500 or GLYMA.17G171100 or GLYMA.08G030500 or GLYMA.08G104000 or GLYMA.08G175700 or GLYMA.07G214700 or GLYMA.08G030400 or GLYMA.02G103500 or GLYMA.05G223400 or GLYMA.05G223300 or GLYMA.01G187700 or GLYMA.01G004200.
- feruloyl-CoA + L-quinate => CoA + O-feruloylquinate in the cytosol. 2.3.1.99-RXN, encoded by GLYMA.03G078200 or GLYMA.08G110000 or GLYMA.05G152500 or GLYMA.01G112900.
- feruloyl-CoA + 16-hydroxypalmitate => CoA + 16-feruloyloxypalmitate in the cytosol. RXN-10749, encoded by GLYMA.16G150600 or GLYMA.06G211200 or GLYMA.02G069100 or GLYMA.06G167600 or GLYMA.04G151700 or GLYMA.19G096100 or GLYMA.16G044300 or GLYMA.18G166000 or GLYMA.04G198000 or GLYMA.08G010500 or GLYMA.16G053300 or GLYMA.17G217200 or GLYMA.14G110500 or GLYMA.06G029900 or GLYMA.14G057700 or GLYMA.05G203000 or GLYMA.19G107700 or GLYMA.14G071600.
- H+ + NADPH + feruloyl-CoA => NADP+ + CoA + coniferaldehyde in the cytosol. RXN-1106, encoded by GLYMA.08G216200.
- H+ + NADPH + oxygen + coniferaldehyde => NADP+ + H2O + 5-hydroxy-coniferaldehyde in the cytosol. RXN-1142, encoded by GLYMA.09G186500 or GLYMA.16G131200 or GLYMA.11G074100 or GLYMA.19G018300 or GLYMA.08G140400 or GLYMA.09G186200 or GLYMA.09G186300 or GLYMA.05G233200 or GLYMA.01G169200 or GLYMA.16G089100.
- S-adenosyl-L-methionine + 5-hydroxy-coniferaldehyde => H+ + S-adenosyl-L-homocysteine + sinapaldehyde in the cytosol. RXN-1143, no gene assigned.
- H+ + NADPH + sinapaldehyde => NADP+ + SINAPYL-ALCOHOL_c in the cytosol. RXN-1125, no gene assigned.
- UDP-alpha;-D-glucose + SINAPYL-ALCOHOL_c => H+ + UDP + syringin in the cytosol. RXN-90, no gene assigned.
- UDP-alpha;-D-glucose + sinapaldehyde => H+ + UDP + sinapaldehyde glucoside in the cytosol. RXN-92, encoded by GLYMA.01G177900 or GLYMA.11G064400.
- H+ + NADPH + coniferaldehyde => NADP+ + CONIFERYL-ALCOHOL_c in the cytosol. RXN-11654, encoded by GLYMA.20G128600 or GLYMA.08G145900 or GLYMA.05G187700 or GLYMA.10G262400 or GLYMA.14G221200 or GLYMA.17G260100.
- CONIFERYL-ALCOHOL_c + UDP-alpha;-D-glucose => H+ + UDP + coniferin in the cytosol. 2.4.1.111-RXN, encoded by GLYMA.07G254900 or GLYMA.02G105100 or GLYMA.02G104900 or GLYMA.02G104700 or GLYMA.02G105300 or GLYMA.11G000500 or GLYMA.02G104800.
- H2O + coniferin => beta;-D-glucose + CONIFERYL-ALCOHOL_c in the cytosol. CONIFERIN-BETA-GLUCOSIDASE-RXN, encoded by GLYMA.13G278600 or GLYMA.15G106000 or GLYMA.13G278700.
- H+ + NADPH + oxygen + CONIFERYL-ALCOHOL_c => NADP+ + H2O + 5-hydroxy-coniferyl-alcohol in the cytosol. RXN-1144, encoded by GLYMA.01G169200 or GLYMA.16G089100.
- acetyl-CoA + CONIFERYL-ALCOHOL_c => CoA + coniferyl acetate in the cytosol. coniferyl alcohol acetyltransferase, encoded by GLYMA.14G031100 or GLYMA.08G306300 or GLYMA.02G185100 or GLYMA.02G283500 or GLYMA.08G306500 or GLYMA.18G111800 or GLYMA.10G102500.
- NADPH + coniferyl acetate => NADP+ + Acetate + eugenol in the cytosol. eugenol synthase, encoded by GLYMA.01G172900 or GLYMA.04G012300 or GLYMA.11G070200 or GLYMA.11G070400 or GLYMA.06G030900 or GLYMA.11G070300 or GLYMA.06G317000 or GLYMA.06G012100 or GLYMA.08G306400 or GLYMA.01G172700 or GLYMA.01G172800 or GLYMA.04G131200 or GLYMA.04G131100.
- S-adenosyl-L-methionine + eugenol => H+ + S-adenosyl-L-homocysteine + methyleugenol in the cytosol. RXN-6741, encoded by GLYMA.07G048800.
- NADPH + coniferyl acetate => NADP+ + isoeugenol + Acetate in the cytosol. RXN-9246, no gene assigned.
- UDP-alpha;-D-glucose + coniferaldehyde => H+ + UDP + coniferaldehyde glucoside in the cytosol. RXN-91, encoded by GLYMA.01G177900 or GLYMA.11G064400.
- spermidine + 3 feruloyl-CoA => 3 H+ + 3 CoA + triferuloyl spermidine in the cytosol. RXN-11259, encoded by GLYMA.04G040500 or GLYMA.17G061000 or GLYMA.04G058100 or GLYMA.04G039900 or GLYMA.06G041300 or GLYMA.04G040300 or GLYMA.17G061100 or GLYMA.04G040400 or GLYMA.16G039500.
- feruloyl-CoA + tyramine => H+ + CoA + N-feruloyltyramine in the cytosol. TYRAMINE-N-FERULOYLTRANSFERASE-RXN, no gene assigned.
- S-adenosyl-L-methionine + 3-demethylubiquinol-8 => H+ + S-adenosyl-L-homocysteine + ubiquinol-8 in the cytosol. 3-demethylubiquinone-8 3-O-methyltransferase, no gene assigned.
- S-adenosyl-L-methionine + guanidinoacetate => H+ + S-adenosyl-L-homocysteine + creatine in the cytosol. GUANIDINOACETATE-N-METHYLTRANSFERASE-RXN, encoded by GLYMA.06G045000 or GLYMA.04G044500.
- 2 S-adenosyl-L-methionine + coproporphyrinogen III => 2 CO2 + 2 L-Methionine + ProtoporphyrinogenIX + 2 5'-deoxyadenosine in the cytosol. HEMN-RXN, encoded by GLYMA.06G173100 or GLYMA.04G192800.
- licodione + S-adenosyl-L-methionine => H+ + S-adenosyl-L-homocysteine + 2'-O-methyllicodione in the cytosol. LICODIONE-2-O-METHYLTRANSFERASE-RXN, encoded by GLYMA.09G281900 or GLYMA.20G176100 or GLYMA.20G003500 or GLYMA.11G150800 or GLYMA.18G263700 or GLYMA.09G281800 or GLYMA.10G215700 or GLYMA.20G003600 or GLYMA.20G003700.
- S-adenosyl-L-methionine + nicotinate => S-adenosyl-L-homocysteine + methylnicotinate in the cytosol. NICOTINATE-N-METHYLTRANSFERASE-RXN, no gene assigned.
- S-adenosyl-L-methionine + 5-amino-1-(5-phospho-beta;-D-ribosyl)imidazole => 3 H+ + Formate + L-Methionine + 5'-deoxyadenosine + 4-amino-2-methyl-5-phosphomethylpyrimidine + carbon monoxide in the cytosol. PYRIMSYN1-RXN, encoded by GLYMA.11G176200 or GLYMA.18G065700.
- ATP + 4-amino-2-methyl-5-phosphomethylpyrimidine => ADP + 4-amino-2-methyl-5-diphosphomethylpyrimidine in the cytosol. PYRIMSYN3-RXN, encoded by GLYMA.12G169900 or GLYMA.08G188200.
- H+ + 4-amino-2-methyl-5-diphosphomethylpyrimidine + 4-methyl-5-(2-phosphonooxyethyl)thiazole => diphosphate + thiamin phosphate in the cytosol. THI-P-SYN-RXN, encoded by GLYMA.12G169900 or GLYMA.08G188200 or GLYMA.15G161100 or GLYMA.07G221200 or GLYMA.20G019500.
- H2O + thiamin phosphate => phosphate + thiamin in the cytosol. acid phosphatase, no gene assigned.
- ATP + thiamin => H+ + AMP + THIAMINE-PYROPHOSPHATE_c in the cytosol. THIAMIN-PYROPHOSPHOKINASE-RXN, encoded by GLYMA.18G076000 or GLYMA.19G210300 or GLYMA.09G187600 or GLYMA.03G213500.
- H+ + phosphate + THIAMINE-PYROPHOSPHATE_c => H2O + thiamin triphosphate in the cytosol. thiamin triphosphate synthase, encoded by GLYMA.02G184000.
- H2O + thiamin => H+ + hydroxymethylpyrimidine + 4-methyl-5-(beta;-hydroxyethyl)thiazole in the cytosol. THIAMINASE-RXN, encoded by GLYMA.20G226700 or GLYMA.10G164300.
- ATP + hydroxymethylpyrimidine => H+ + ADP + 4-amino-2-methyl-5-phosphomethylpyrimidine in the cytosol. OHMETPYRKIN-RXN, encoded by GLYMA.12G169900 or GLYMA.08G188200.
- ATP + 4-methyl-5-(beta;-hydroxyethyl)thiazole => H+ + ADP + 4-methyl-5-(2-phosphonooxyethyl)thiazole in the cytosol. THIAZOLSYN3-RXN, encoded by GLYMA.10G127400.
- ATP + thiamin phosphate => ADP + THIAMINE-PYROPHOSPHATE_c in the cytosol. THI-P-KIN-RXN, no gene assigned.
- S-adenosyl-L-methionine + trans-caffeate => H+ + S-adenosyl-L-homocysteine + ferulate in the cytosol. RXN-1104, encoded by GLYMA.04G227800 or GLYMA.06G137200 or GLYMA.19G260700 or GLYMA.06G137100 or GLYMA.04G227700 or GLYMA.17G156500 or GLYMA.07G048700 or GLYMA.14G005000 or GLYMA.06G137300 or GLYMA.07G127700 or GLYMA.01G004200 or GLYMA.05G223300 or GLYMA.08G030500 or GLYMA.05G223400 or GLYMA.08G030400.
- CoA + ATP + ferulate => feruloyl-CoA + diphosphate + AMP in the cytosol. 6.2.1.34-RXN, encoded by GLYMA.17G064500 or GLYMA.01G232400 or GLYMA.13G372000 or GLYMA.17G064400 or GLYMA.11G010500 or GLYMA.17G064600 or GLYMA.11G091600 or GLYMA.15G001700.
- H+ + NADPH + oxygen + ferulate => NADP+ + H2O + 5-hydroxyferulate in the cytosol. RXN-1121, encoded by GLYMA.01G169200 or GLYMA.16G089100.
- S-adenosyl-L-methionine + 5-hydroxyferulate => H+ + S-adenosyl-L-homocysteine + sinapate in the cytosol. RXN-3422, no gene assigned.
- UDP-alpha;-D-glucose + sinapate => 1-O-sinapoyl-beta;-D-glucose + UDP in the cytosol. SINAPATE-1-GLUCOSYLTRANSFERASE-RXN, encoded by GLYMA.05G055300.
- 2 1-O-sinapoyl-beta;-D-glucose => beta;-D-glucose + 1,2-di-O-sinapoyl-beta;-D-glucose in the cytosol. 2.3.1.103-RXN, encoded by GLYMA.13G075100.
- 1-O-sinapoyl-beta;-D-glucose + cyanidin 3-O-(6-O-beta;-D-glucosyl-2-O-beta;-D-xylosyl-beta;-D-galactoside) => H+ + beta;-D-glucose + cyanidin O-O-[6-O-(6-O-sinapoyl-beta;-D-glucosyl)-2-O-beta;-D-xylosyl-beta;-D-galactoside] in the cytosol. cyanidin 3-O-(6-O-glucosyl-2-O-xylosylgalactoside) 6'''-O-sinapoyltransferase, no gene assigned.
- 1-O-sinapoyl-beta;-D-glucose + cyanidin 3-O-[2"-O-(xylosyl)-6"-O-(p-coumaroyl) glucoside] 5-O-malonylglucoside => beta;-D-glucose + cyanidin 3-O-[2"-O-(2"'-O-(sinapoyl) xylosyl) 6"-O-(p-coumaroyl) glucoside] 5-O-[6""-O-(malonyl) glucoside in the cytosol. cyanidin 3-O-[2"-O-(2"'-O-(sinapoyl) xylosyl) 6"-O-(p-coumaroyl) glucoside] 5-O-[6""-O-(malonyl) glucoside] sinapoyltransferase, no gene assigned.
- 1-O-sinapoyl-beta;-D-glucose + cyanidin 3-O-[2"-O-(2"'-O-(sinapoyl) xylosyl) 6"-O-(p-coumaroyl) glucoside] 5-O-[6""-O-(malonyl) glucoside => H+ + sinapate + cyanidin 3-O-[2"-O-(2"'-O-(sinapoyl) xylosyl) 6"-O-(p-O-(glucosyl)-p-coumaroyl) glucoside] 5-O-[6""-O-(malonyl) glucoside in the cytosol. cyanidin 3-O-[2"-O-(2"'-O-(sinapoyl) xylosyl) 6"-O-(p-O-(glucosyl)-p-coumaroyl) glucoside] 5-O-[6""-O-(malonyl) glucoside] acylglucose glucosyltransferase, no gene assigned.
- S-adenosyl-L-methionine + L-selenocysteine => H+ + S-adenosyl-L-homocysteine + Se-methyl-L-selenocysteine in the cytosol. RXN-11061, encoded by GLYMA.03G156500 or GLYMA.08G261200 or GLYMA.19G158800 or GLYMA.20G148700.
- S-adenosyl-L-methionine + seleno-L-methionine => S-adenosyl-L-homocysteine + Se-methyl-Se-L-methionine in the cytosol. RXN-11062, encoded by GLYMA.08G261200 or GLYMA.16G000200 or GLYMA.12G163700.
- S-adenosyl-L-methionine + iodide => S-adenosyl-L-homocysteine + methyl iodide in the cytosol. RXN-11241, encoded by GLYMA.20G049100.
- 3 S-adenosyl-L-methionine + tricaffeoyl spermidine => 3 H+ + 3 S-adenosyl-L-homocysteine + triferuloyl spermidine in the cytosol. RXN-11261, no gene assigned.
- S-adenosyl-L-methionine + trihydroxyferuloyl spermidine => H+ + S-adenosyl-L-homocysteine + dihydroxyferuloyl-sinapoyl spermidine in the cytosol. RXN-11263, no gene assigned.
- S-adenosyl-L-methionine + bromide => S-adenosyl-L-homocysteine + methyl bromide in the cytosol. RXN-11268, no gene assigned.
- 2 S-adenosyl-L-methionine + uroporphyrinogen-III => H+ + 2 S-adenosyl-L-homocysteine + precorrin-2 in the cytosol. RXN-13403, encoded by GLYMA.15G270200 or GLYMA.08G150800.
- NAD + precorrin-2 => 2 H+ + NADH + sirohydrochlorin in the cytosol. DIMETHUROPORDEHYDROG-RXN, no gene assigned.
- 2 S-adenosyl-L-methionine + sarcosine => 2 H+ + 2 S-adenosyl-L-homocysteine + glycine betaine in the cytosol. RXN-13405, encoded by GLYMA.04G100700 or GLYMA.20G026000 or GLYMA.17G152700 or GLYMA.06G102500 or GLYMA.02G189600 or GLYMA.05G070000 or GLYMA.07G226100 or GLYMA.14G174500 or GLYMA.02G115600 or GLYMA.13G089700 or GLYMA.01G057500.
- S-adenosyl-L-methionine + anthranilate => S-adenosyl-L-homocysteine + O-methyl anthranilate in the cytosol. RXN-14453, encoded by GLYMA.06G010800.
- S-adenosyl-L-methionine + (S)-laudanine => H+ + S-adenosyl-L-homocysteine + laudanosine in the cytosol. laudanine nethyltransferase, no gene assigned.
- S-adenosyl-L-methionine + 2-methyl-6-geranylgeranyl-1,4-benzoquinol => H+ + S-adenosyl-L-homocysteine + 2,3-dimethyl-6-geranylgeranyl-1,4-benzoquinol in the cytosol. RXN-14917, encoded by GLYMA.20G211500 or GLYMA.02G002000 or GLYMA.10G178600 or GLYMA.10G030600 or GLYMA.02G143700 or GLYMA.12G103300 or GLYMA.06G301100.
- S-adenosyl-L-methionine + gamma;-tocotrienol => H+ + S-adenosyl-L-homocysteine + alpha;-tocotrienol in the cytosol. RXN-14918, encoded by GLYMA.12G014200 or GLYMA.09G222800 or GLYMA.12G014300 or GLYMA.06G283500 or GLYMA.04G243900.
- S-adenosyl-L-methionine + delta;-tocotrienol => H+ + S-adenosyl-L-homocysteine + beta;-tocotrienol in the cytosol. RXN-14919, encoded by GLYMA.12G014200 or GLYMA.09G222800 or GLYMA.12G014300 or GLYMA.06G283500 or GLYMA.04G243900.
- S-adenosyl-L-methionine + 12-demethyl-elloramycin => H+ + S-adenosyl-L-homocysteine + elloramycin in the cytosol. ElmD, encoded by GLYMA.06G032100 or GLYMA.19G211400 or GLYMA.04G032000.
- S-adenosyl-L-methionine + 1-O-caffeoyl-beta;-D-glucose => H+ + S-adenosyl-L-homocysteine + 1-O-feruloyl-beta;-D-glucose in the cytosol. caffeoylglucose 3-methyltransferase, encoded by GLYMA.07G127700.
- cyanidin 3-O-(6-O-beta;-D-glucosyl-2-O-beta;-D-xylosyl-beta;-D-galactoside) + 1-O-feruloyl-beta;-D-glucose => H+ + beta;-D-glucose + cyanidin O-O-[6-O-(6-O-feruloyl-beta;-D-glucosyl)-2-O-beta;-D-xylosyl-beta;-D-galactoside] in the cytosol. cyanidin 3-O-(6-O-glucosyl-2-O-xylosylgalactoside) 6'''-O-feruloyltransferase, no gene assigned.